Model Exported from COBRA Toolbox (emilpaulitz/PCM): genome-scale metabolic model of an organism or community that the file does not name
File ath.Kyr_1.tmpVer.ecModel.yml in the GitHub repository emilpaulitz/PCM.

The model has 3151 reactions, 1724 metabolites and 495 genes. Metabolites by compartment: chloroplast 1437, chloroplastMembrane 101, plastoglobuli 96, cytosol 77, outerChloroplastEnvelopeMembrane 12, thylakoidLumen 1.

Subsystems (reactions, genes):
- Reactions with no subsystem: 722, 495
- lipid remodeling, cold stress: 306, 2
- SLIME pseudo reaction: 210, 0
- Water-water cycle: 179, 55
- Lightreactions: 139, 85
- transport: 119, 8
- 2-Oxocarboxylic acid metabolism: 106, 39
- Carotenoid metabolism: 88, 12
- fatty acid synthesis: 80, 21
- Calvin-Benson cycle: 65, 28
- porphyrin and chlorophyll metabolism: 62, 28
- Cysteine and methionine metabolism: 57, 16
- Purine metabolism: 57, 17
- Starch and sucrose metabolism: 52, 24
- export: 52, 0
- Nucleotide metabolism: 51, 7
- Pyrimidine metabolism: 50, 21
- MetaCyc:Calvin-Benson-Bassham cycle: 47, 23
- Glycine, serine and threonine metabolism: 46, 24
- Phenylalanine, tyrosine and tryptophan biosynthesis: 43, 18
- Arginine and proline metabolism: 43, 16
- terpenoid backbone biosynthesis: 42, 17
- Alanine, aspartate and glutamate metabolism: 40, 16
- Metabolism of xenobiotics by cytochrome P450: 38, 4
- Valine, leucine and isoleucine biosynthesis: 36, 12
- galactolipid synthesis, prokaryotic pathway: 36, 4
- MetaCyc:Rubisco shunt: 33, 19
- MetaCyc:glycolysis I (from glucose 6-phosphate): 30, 18
- Glucosinolate biosynthesis: 29, 10
- Aminoacyl-tRNA biosynthesis: 29, 10
- photorespiration: 28, 12
- MetaCyc:glycolysis II (from fructose 6-phosphate): 28, 17
- MetaCyc:gluconeogenesis I: 28, 14
- MetaCyc:phytyl diphosphate biosynthesis: 27, 9
- MetaCyc:glycolysis IV: 26, 16
- Lysine biosynthesis: 26, 8
- import: 25, 0
- Glycolysis / Gluconeogenesis: 25, 14
- Pyruvate metabolism: 25, 15
- Ubiquinone and other terpenoid-quinone biosynthesis: 25, 8
- Oxidative phosphate pentose cycle: 22, 10
- exchange: 21, 0
- MetaCyc:sucrose biosynthesis I (from photosynthesis): 19, 9
- Histidine metabolism: 19, 11
- MetaCyc:photorespiration I: 18, 10
- MetaCyc:photorespiration III: 18, 10
- Fructose and mannose metabolism: 18, 8
- Tryptophan metabolism: 18, 16
- starch synthesis: 17, 9
- Pantothenate and CoA biosynthesis: 17, 5
- Galactose metabolism: 17, 3
- Valine, leucine and isoleucine degradation: 17, 1
- pseudo reaction: 16, 0
- starch degradation: 16, 9
- galactolipid synthesis, eukaryotic pathway: 16, 3
- Riboflavin metabolism: 16, 5
- Shikimate Pathway: 16, 8
- MetaCyc:methylerythritol phosphate pathway II: 15, 9
- Nitrogen metabolism: 15, 6
- Butanoate metabolism: 15, 5
- MetaCyc:L-histidine biosynthesis: 15, 8
- Pentose phosphate pathway: 14, 8
- MetaCyc:L-lysine biosynthesis VI: 14, 9
- MetaCyc:geranylgeranyl diphosphate biosynthesis: 14, 7
- MetaCyc:plaunotol biosynthesis: 14, 7
- Strigol biosynthesis: 14, 4
- MetaCyc:L-phenylalanine biosynthesis II: 13, 6
- MetaCyc:L-arginine biosynthesis II (acetyl cycle): 13, 9
- Nicotinate and nicotinamide metabolism: 13, 3
- MetaCyc:L-tryptophan biosynthesis: 13, 10
- Phylloquinone biosynthesis: 13, 0
- MetaCyc:starch biosynthesis: 12, 7
- MetaCyc:methylerythritol phosphate pathway I: 12, 8
- MetaCyc:polyisoprenoid biosynthesis: 12, 7
- MetaCyc:L-valine biosynthesis: 12, 4
- MetaCyc:L-citrulline biosynthesis: 12, 5
- Vitamin B6 metabolism: 12, 6
- Plastoquinone biosynthesis: 12, 7
- MetaCyc:L-isoleucine degradation I: 12, 4
- MetaCyc:L-leucine biosynthesis: 12, 8
- Selenocompound metabolism: 12, 8
- Glyoxylate and dicarboxylate metabolism: 11, 4
- MetaCyc:L-serine biosynthesis I: 11, 6
- MetaCyc:2-carboxy-1,4-naphthoquinol biosynthesis: 11, 2
- MetaCyc:D-galactose degradation I (Leloir pathway): 10, 2
- MetaCyc:sucrose biosynthesis II: 10, 3
- MetaCyc:sucrose degradation II (sucrose synthase): 10, 4
- Glutathione metabolism: 10, 6
- MetaCyc:stachyose degradation: 10, 2
- MetaCyc:L-tyrosine degradation I: 10, 5
- THF biosynthesis: 10, 5
- MetaCyc:1,4-dihydroxy-2-naphthoate biosynthesis II (plants): 10, 2
- MetaCyc:vitamin E biosynthesis (tocopherols): 10, 5
- ABA precursors: 10, 3
- terpenoid backbone biosynthesis, MEP/DOXP pathway: 9, 5
- MetaCyc:5-aminoimidazole ribonucleotide biosynthesis I: 9, 5
- Propanoate metabolism: 9, 5
- Ascorbate and aldarate metabolism: 9, 2
- MetaCyc:chorismate biosynthesis from 3-dehydroquinate: 9, 4
- Pinene, camphor and geraniol degradation: 9, 9
- MetaCyc:heme b biosynthesis I (aerobic): 8, 6
- MetaCyc:inosine-5'-phosphate biosynthesis II: 8, 5
- glycerophospholipid metabolism: 8, 2
- Porphyrin metabolism: 8, 6
- MetaCyc:3-(4-hydroxyphenyl)pyruvate biosynthesis: 8, 4
- MetaCyc:pentose phosphate pathway (non-oxidative branch) I: 8, 4
- MetaCyc:L-phenylalanine biosynthesis III (cytosolic, plants): 8, 4
- MetaCyc:lysine degradation II: 8, 8
- MetaCyc:lysine degradation III: 8, 8
- Chlorocyclohexane and chlorobenzene degradation: 8, 6
- cytokinin biosynthesis: 8, 1
- IMP synthesis: 7, 6
- MetaCyc:jasmonic acid biosynthesis: 7, 7
- oxylipin metabolism: 7, 7
- MetaCyc:assimilatory sulfate reduction II: 7, 7
- sulfur assimilation: 7, 7
- pyruvate decarboxylation: 7, 5
- MetaCyc:trans, trans-farnesyl diphosphate biosynthesis: 7, 6
- phosphatidylglycerol synthesis, chloroplast: 7, 7
- MetaCyc:flavin biosynthesis I (bacteria and plants): 7, 4
- MetaCyc:L-ornithine biosynthesis I: 7, 3
- Biosynthesis of various nucleotide sugars: 7, 1
- MetaCyc:UDP-N-acetyl-D-glucosamine biosynthesis II: 7, 1
- MetaCyc:L-phenylalanine degradation III: 7, 3
- MetaCyc:L-tyrosine biosynthesis II: 7, 3
- MetaCyc:urea cycle: 7, 5
- MetaCyc:3-dehydroquinate biosynthesis I: 7, 4
- MetaCyc:pyrimidine deoxyribonucleotides de novo biosynthesis I: 7, 1
- MetaCyc:L-arginine biosynthesis I (via L-ornithine): 6, 5
- MetaCyc:alpha-linolenate metabolites biosynthesis: 6, 3
- MetaCyc:UDP-alpha-D-glucose biosynthesis: 6, 2
- MetaCyc:dTDP-beta-L-rhamnose biosynthesis: 6, 1
- MetaCyc:tetrapyrrole biosynthesis I (from glutamate): 6, 5
- MetaCyc:NAD de novo biosynthesis I: 6, 2
- MetaCyc:nitrogen remobilization from senescing leaves: 6, 4
- MetaCyc:pyrimidine ribonucleotides interconversion: 6, 2
- C5-Branched dibasic acid metabolism: 6, 3
- MetaCyc:L-Ndelta-acetylornithine biosynthesis: 6, 0
- MetaCyc:TCA cycle II (plants and fungi): 6, 3
- MetaCyc:TCA cycle variation V (plant): 6, 3
- MetaCyc:L-homoserine biosynthesis: 6, 4
- MetaCyc:D-galactose detoxification: 6, 1
- Thiamine metabolism: 6, 2
- Tyrosine metabolism: 6, 4
- glycerolipid metabolism: 6, 3
- MetaCyc:purine deoxyribonucleosides salvage: 6, 3
- MetaCyc:L-citrulline degradation: 6, 3
- MetaCyc:tetrahydrofolate biosynthesis II: 6, 5
- MetaCyc:methylglyoxal degradation I: 6, 3
- MetaCyc:methylglyoxal degradation VIII: 6, 3
- MetaCyc:rubber biosynthesis: 6, 6
- MetaCyc:neoxanthin biosynthesis: 6, 2
- Betalain biosynthesis: 6, 6
- MetaCyc:5-deoxystrigol biosynthesis: 6, 3
- MetaCyc:pentose phosphate pathway (oxidative branch) I: 5, 5
- MetaCyc:assimilatory sulfate reduction IV: 5, 5
- MetaCyc:3,8-divinyl-chlorophyllide a biosynthesis I (aerobic, light-dependent): 5, 5
- MetaCyc:Inorganic Nitrogen Assimilation: 5, 4
- MetaCyc:adenosine ribonucleotides de novo biosynthesis: 5, 4
- MetaCyc:NAD(P)/NADPH interconversion: 5, 2
- diacylglycerol synthesis, chloroplast: 5, 1
- MetaCyc:glucose and glucose-1-phosphate degradation: 5, 1
- MetaCyc:NAD salvage (plants): 5, 1
- MetaCyc:gamma-glutamyl cycle (plant pathway): 5, 4
- MetaCyc:guanosine ribonucleotides de novo biosynthesis: 5, 1
- MetaCyc:glyoxylate cycle: 5, 2
- MetaCyc:uracil degradation I (reductive): 5, 1
- MetaCyc:L-leucine degradation I: 5, 1
- MetaCyc:mevalonate pathway I (eukaryotes and bacteria): 5, 2
- MetaCyc:L-valine degradation I: 5, 1
- Salicylic acid biosynthesis: 5, 2
- MetaCyc:UDP-alpha-D-galacturonate biosynthesis II (from D-galacturonate): 5, 2
- MetaCyc:pyrimidine deoxyribonucleotides de novo biosynthesis II: 5, 1
- Phenylpropanoid biosynthesis: 5, 3
- MetaCyc:phylloquinol biosynthesis: 5, 2
- alpha-Linolenic acid metabolism: 5, 4
- MetaCyc:sulfate activation for sulfonation: 4, 4
- MetaCyc:UMP biosynthesis I: 4, 2
- MetaCyc:ornithine-citrulline shuttle: 4, 4
- lysine synthesis: 4, 4
- sulfolipid synthesis, prokaryotic pathway: 4, 4
- MetaCyc:ammonia assimilation cycle II: 4, 4
- MetaCyc:glutamate-glutamine shuttle: 4, 4
- Exchange and demand reactions: 4, 0
- MetaCyc:GDP-alpha-D-glucose biosynthesis: 4, 1
- MetaCyc:adenosine nucleotides degradation I: 4, 0
- MetaCyc:L-ornithine biosynthesis II: 4, 0
- MetaCyc:L-proline biosynthesis I (from L-glutamate): 4, 0
- MetaCyc:L-glutamine degradation I: 4, 4
- MetaCyc:NAD salvage pathway V (PNC V cycle): 4, 0
- MetaCyc:L-glutamate degradation IV: 4, 0
- MetaCyc:S-methyl-5-thio-alpha-D-ribose 1-phosphate degradation I: 4, 1
- MetaCyc:pyridoxal 5'-phosphate salvage I: 4, 2
- MetaCyc:pyridoxal 5'-phosphate salvage II (plants): 4, 2
- MetaCyc:malate-oxaloacetate shuttle II: 4, 2
- MetaCyc:L-aspartate biosynthesis: 4, 2
- MetaCyc:L-aspartate degradation I: 4, 2
- Cyanoamino acid metabolism: 4, 0
- Sulfur metabolism: 4, 2
- MetaCyc:L-arginine degradation VI (arginase 2 pathway): 4, 0
- MetaCyc:L-proline biosynthesis III (from L-ornithine): 4, 0
- Fatty acid metabolism: 4, 2
- MetaCyc:salicylate biosynthesis I: 4, 2
- MetaCyc:salicylate biosynthesis II: 4, 2
- MetaCyc:pyrimidine deoxyribonucleotide phosphorylation: 4, 1
- MetaCyc:L-isoleucine biosynthesis I (from threonine): 4, 3
- MetaCyc:detoxification of reactive carbonyls in chloroplasts: 4, 4
- MetaCyc:methylglyoxal degradation III: 4, 4
- MetaCyc:sucrose degradation III (sucrose invertase): 4, 2
- Biotin metabolism: 4, 0
- Phosphonate and phosphinate metabolism: 4, 3
- MetaCyc:zeaxanthin biosynthesis: 4, 2
- PRPP synthesis: 4, 4
- Redox cofactors: 3, 2
- sulfolipid synthesis, eukaryotic pathway: 3, 3
- MetaCyc:L-threonine biosynthesis: 3, 3
- MetaCyc:traumatin and (Z)-3-hexen-1-yl acetate biosynthesis: 3, 3
- pyrophosphate recycling: 3, 2
- MetaCyc:L-glutamate biosynthesis V: 3, 3
- MetaCyc:UTP and CTP de novo biosynthesis: 3, 2
- MetaCyc:gamma-glutamyl cycle: 3, 2
- MetaCyc:reactive oxygen species degradation: 3, 2
- MetaCyc:CMP phosphorylation: 3, 1
- MetaCyc:4-aminobutanoate degradation I: 3, 0
- MetaCyc:GDP-mannose biosynthesis: 3, 1
- Inositol phosphate metabolism: 3, 1
- MetaCyc:pseudouridine degradation: 3, 0
- MetaCyc:cyanide detoxification I: 3, 0
- MetaCyc:4-aminobenzoate biosynthesis I: 3, 5
- MetaCyc:allantoin degradation to ureidoglycolate II (ammonia producing): 3, 0
- MetaCyc:biotin biosynthesis from 8-amino-7-oxononanoate I: 3, 0
- MetaCyc:cyanate degradation: 3, 1
- MetaCyc:trans-zeatin biosynthesis: 3, 1
- MetaCyc:selenate reduction: 3, 3
- CDP-diacylglycerol synthesis, chloroplast: 2, 2
- lysophosphatidic acid synthesis, chloroplast: 2, 1
- MetaCyc:ammonia assimilation cycle I: 2, 2
- MetaCyc:L-methionine biosynthesis II: 2, 2
- phosphatidic acid synthesis, chloroplast: 2, 1
- NAD synthesis: 2, 1
- MetaCyc:nitric oxide biosynthesis I (plants): 2, 1
- MetaCyc:glutathione-peroxide redox reactions: 2, 2
- MetaCyc:S-adenosyl-L-methionine salvage II: 2, 1
- MetaCyc:L-alanine degradation II (to D-lactate): 2, 1
- MetaCyc:L-glutamate degradation I: 2, 1
- MetaCyc:superoxide radicals degradation: 2, 1
- Pentose and glucuronate interconversions: 2, 0
- MetaCyc:malate-oxaloacetate shuttle I: 2, 1
- MetaCyc:allantoin degradation to glyoxylate II: 2, 0
- MetaCyc:glutathione biosynthesis: 2, 2
- MetaCyc:L-serine biosynthesis II: 2, 0
- MetaCyc:L-arginine degradation I (arginase pathway): 2, 0
- MetaCyc:pyruvate fermentation to (S)-lactate: 2, 0
- MetaCyc:glycine biosynthesis: 2, 0
- MetaCyc:mannitol biosynthesis: 2, 0
- MetaCyc:glycerol degradation I: 2, 0
- MetaCyc:glutathione degradation: 2, 2
- MetaCyc:pyrimidine nucleobases salvage I: 2, 1
- MetaCyc:pyrimidine salvage pathway: 2, 1
- MetaCyc:photosynthesis light reactions I (plastocyanin): 2, 2
- MetaCyc:homocysteine and cysteine interconversion: 2, 1
- MetaCyc:ketogenesis: 2, 0
- Styrene degradation: 2, 0
- MetaCyc:UDP-alpha-D-galacturonate biosynthesis I (from UDP-D-glucuronate): 2, 0
- MetaCyc:S-methyl-5'-thioadenosine degradation I: 2, 0
- MetaCyc:UDP-beta-L-arabinose biosynthesis I (from UDP-alpha-D-xylose): 2, 0
- MetaCyc:beta-alanine biosynthesis II: 2, 0
- Steroid hormone biosynthesis: 2, 0
- MetaCyc:allantoin degradation to ureidoglycolate I (urea producing): 2, 0
- Sphingolipid metabolism: 2, 0
- Polyketide sugar unit biosynthesis: 2, 0
- MetaCyc:coenzyme A biosynthesis II (eukaryotic): 2, 0
- MetaCyc:gallate biosynthesis: 2, 1
- MetaCyc:L-proline degradation I: 2, 0
- MetaCyc:4-amino-2-methyl-5-diphosphomethylpyrimidine biosynthesis I: 2, 1
- MetaCyc:6-hydroxymethyl-dihydropterin diphosphate biosynthesis I: 2, 0
- MetaCyc:cyanide degradation: 2, 0
- MetaCyc:seleno-amino acid biosynthesis (plants): 2, 2
- MetaCyc:beta-carotene biosynthesis: 2, 0
- MetaCyc:D-sorbitol degradation I: 2, 1
- Steroid biosynthesis: 2, 0
- MetaCyc:violaxanthin, antheraxanthin and zeaxanthin interconversion: 2, 1
- MetaCyc:abscisic acid biosynthesis: 2, 1
- MetaCyc:alpha-carotene biosynthesis: 2, 1
- MetaCyc:ascorbate glutathione cycle: 2, 2
- MetaCyc:trans-lycopene biosynthesis II (oxygenic phototrophs and green sulfur bacteria): 2, 1
- MetaCyc:CO2 fixation into oxaloacetate (anaplerotic): 2, 1
- MetaCyc:vitamin E biosynthesis (tocotrienols): 2, 1
- MetaCyc:UDP-alpha-D-galactose biosynthesis: 2, 1
- UDP-galactose synthesis: 2, 1
- UMP synthesis: 1, 2
- MetaCyc:geranyl diphosphate biosynthesis: 1, 0
- THF recycling: 1, 0
- MetaCyc:L-glutamine biosynthesis I: 1, 1
- glutamine synthesis: 1, 1
- lipid remodeling, heat shock stress: 1, 0
- MetaCyc:NADP biosynthesis: 1, 1
- NADP synthesis: 1, 1
- MetaCyc:nitrate reduction II (assimilatory): 1, 1
- nitrate assimilation: 1, 1
- phosphatidylglycerophosphate synthesis, chloroplast: 1, 1
- MetaCyc:L-glutamate biosynthesis IV: 1, 1
- MetaCyc:urea degradation II: 1, 0
- MetaCyc:L-methionine degradation I (to L-homocysteine): 1, 0
- MetaCyc:glycine degradation: 1, 1
- MetaCyc:UDP-alpha-D-glucuronate biosynthesis (from UDP-glucose): 1, 0
- MetaCyc:UDP-beta-L-rhamnose biosynthesis: 1, 0
- MetaCyc:L-asparagine degradation I: 1, 0
- MetaCyc:L-asparagine biosynthesis I: 1, 0
- MetaCyc:4-aminobutanoate degradation IV: 1, 0
- MetaCyc:D-mannose degradation I: 1, 0
- MetaCyc:mannitol degradation II: 1, 0
- Aminobenzoate degradation: 1, 0
- MetaCyc:trehalose biosynthesis I: 1, 0
- MetaCyc:glycerol-3-phosphate shuttle: 1, 0
- MetaCyc:GDP-L-fucose biosynthesis I (from GDP-D-mannose): 1, 0
- MetaCyc:L-cysteine biosynthesis I: 1, 1
- MetaCyc:adenosine deoxyribonucleotides de novo biosynthesis I: 1, 1
- MetaCyc:guanine and guanosine salvage III: 1, 0
- MetaCyc:UDP-alpha-D-xylose biosynthesis: 1, 0
- MetaCyc:phosphatidylethanolamine biosynthesis II: 1, 0
- MetaCyc:UDP-alpha-D-glucuronate biosynthesis (from myo-inositol): 1, 0
- MetaCyc:guanosine deoxyribonucleotides de novo biosynthesis I: 1, 1
- MetaCyc:pyrimidine ribonucleosides salvage I: 1, 0
- MetaCyc:pyrimidine ribonucleosides salvage II: 1, 0
- Diterpenoid biosynthesis: 1, 1
- MetaCyc:ent-kaurene biosynthesis I: 1, 1
- MetaCyc:pyrimidine deoxyribonucleotides dephosphorylation: 1, 0
- MetaCyc:cinnamate esters biosynthesis: 1, 0
- MetaCyc:phosphopantothenate biosynthesis I: 1, 0
- MetaCyc:pyrimidine deoxyribonucleosides salvage: 1, 0
- MetaCyc:plastoquinol-9 biosynthesis I: 1, 1
- MetaCyc:coniferin metabolism: 1, 0
- MetaCyc:siroheme biosynthesis: 1, 1
- MetaCyc:serotonin and melatonin biosynthesis II: 1, 1
- MetaCyc:sphingolipid biosynthesis (plants): 1, 0
- MetaCyc:tetrahydrofolate biosynthesis I: 1, 0
- MetaCyc:indole-3-acetate biosynthesis II: 1, 0
- MetaCyc:GDP-L-fucose biosynthesis II (from L-fucose): 1, 0
- MetaCyc:L-arginine degradation X (arginine monooxygenase pathway): 1, 0
- MetaCyc:phytochromobilin biosynthesis: 1, 1
- Degradation of aromatic compounds: 1, 0
- MetaCyc:salidroside biosynthesis: 1, 1
- Lipopolysaccharide biosynthesis: 1, 0
- MetaCyc:glycine betaine biosynthesis III (plants): 1, 1
- Anthocyanin biosynthesis: 1, 0
- MetaCyc:anthocyanidin modification (Arabidopsis): 1, 0
- MetaCyc:lutein biosynthesis: 1, 0
- MetaCyc:1D-myo-inositol hexakisphosphate biosynthesis III (Spirodela polyrrhiza): 1, 0
- MetaCyc:heme a biosynthesis: 1, 0
- Monoterpenoid biosynthesis: 1, 1
- MetaCyc:VTC2 cycle: 1, 0
- MetaCyc:octaprenyl diphosphate biosynthesis: 1, 0
- Sesquiterpenoid and triterpenoid biosynthesis: 1, 0
- Flavonoid biosynthesis: 1, 0
- MetaCyc:fructose 2,6-bisphosphate biosynthesis: 1, 0
- ADN salvage: 1, 1
- MetaCyc:sulfoquinovosyl diacylglycerol biosynthesis: 1, 1

Biomass reaction BiomassRxn (biomass): 5 H2O, water + 10 Adenosine 5-triphosphate + 6 Nicotinamide adenine dinucleotide phosphate - reduced + 2.5 O2, oxygen + Glucose + 5 H+, proton + Lipid + Nicotinamide adenine dinucleotide + Secondary metabolites and precursors prod. in chloroplast + Pigments + Proteins + Starch, X+5 glucose units => 5 Nicotinamide adenine dinucleotide phosphate + 10 Adenosine 5-diphosphate + 10 Orthophosphate

Biomass reaction PigmentPool (biomass): 0.1305 beta-Carotene + [PR010401] Chlorophyll_a + 0.3212 [PR010401] Chlorophyll_b + 0.0112 Zeaxanthin + 0.0112 Antheraxanthin + 0.1497 Lutein + 0.0596 neoxanthin + 0.0112 Violaxanthin => Pigments